One subsystem of AGORA2 Blautia nov ERR2230073, a genome-scale metabolic model of Blautia nov ERR2230073, version 2.01: 131 reactions and 128 genes.

- ATP + H2O → ADP + H+ + phosphate in the cytosol. Demand for ATP, Cytosolic, no gene assigned.
- → DNA replication in the cytosol. DNA replication, encoded by unknown gene and (ERR2230073.contigs.RAST.CDS.821 or ERR2230073.contigs.RAST.CDS.2437 or ERR2230073.contigs.RAST.CDS.3766 or ERR2230073.contigs.RAST.CDS.753 or ERR2230073.contigs.RAST.CDS.2888 or ERR2230073.contigs.RAST.CDS.4377 or ERR2230073.contigs.RAST.CDS.2773 or ERR2230073.contigs.RAST.CDS.2774 or ERR2230073.contigs.RAST.CDS.2466 or ERR2230073.contigs.RAST.CDS.1473 or ERR2230073.contigs.RAST.CDS.1882 or ERR2230073.contigs.RAST.CDS.2775) and (ERR2230073.contigs.RAST.CDS.1737 or ERR2230073.contigs.RAST.CDS.2259 or ERR2230073.contigs.RAST.CDS.2220) and ERR2230073.contigs.RAST.CDS.3034 and ERR2230073.contigs.RAST.CDS.3035 and ERR2230073.contigs.RAST.CDS.1078 and unknown gene and ERR2230073.contigs.RAST.CDS.2975 and (ERR2230073.contigs.RAST.CDS.3791 or ERR2230073.contigs.RAST.CDS.661 or ERR2230073.contigs.RAST.CDS.1311 or ERR2230073.contigs.RAST.CDS.2408) and ERR2230073.contigs.RAST.CDS.4321 and (ERR2230073.contigs.RAST.CDS.1870 or ERR2230073.contigs.RAST.CDS.1042 or ERR2230073.contigs.RAST.CDS.1143 or ERR2230073.contigs.RAST.CDS.1548) and ERR2230073.contigs.RAST.CDS.414 and unknown gene and (ERR2230073.contigs.RAST.CDS.410 or ERR2230073.contigs.RAST.CDS.1459) and (ERR2230073.contigs.RAST.CDS.409 or ERR2230073.contigs.RAST.CDS.1458) and ERR2230073.contigs.RAST.CDS.105 and unknown gene and ERR2230073.contigs.RAST.CDS.433 and ERR2230073.contigs.RAST.CDS.1827 and ERR2230073.contigs.RAST.CDS.434 and (ERR2230073.contigs.RAST.CDS.2412 or ERR2230073.contigs.RAST.CDS.2453 or ERR2230073.contigs.RAST.CDS.1095 or ERR2230073.contigs.RAST.CDS.3440) and ERR2230073.contigs.RAST.CDS.1744 and ERR2230073.contigs.RAST.CDS.575.
- → Protein biosynthesis in the cytosol. Protein biosynthesis, encoded by ERR2230073.contigs.RAST.CDS.370 and ERR2230073.contigs.RAST.CDS.664 and ERR2230073.contigs.RAST.CDS.382 and ERR2230073.contigs.RAST.CDS.361 and ERR2230073.contigs.RAST.CDS.435 and ERR2230073.contigs.RAST.CDS.2978 and ERR2230073.contigs.RAST.CDS.367 and ERR2230073.contigs.RAST.CDS.1853 and ERR2230073.contigs.RAST.CDS.816 and ERR2230073.contigs.RAST.CDS.354 and ERR2230073.contigs.RAST.CDS.452 and ERR2230073.contigs.RAST.CDS.363 and ERR2230073.contigs.RAST.CDS.1231 and ERR2230073.contigs.RAST.CDS.3205 and ERR2230073.contigs.RAST.CDS.3221 and ERR2230073.contigs.RAST.CDS.4322 and ERR2230073.contigs.RAST.CDS.353 and ERR2230073.contigs.RAST.CDS.2006 and ERR2230073.contigs.RAST.CDS.368 and ERR2230073.contigs.RAST.CDS.1099 and ERR2230073.contigs.RAST.CDS.289 and ERR2230073.contigs.RAST.CDS.742 and ERR2230073.contigs.RAST.CDS.373 and ERR2230073.contigs.RAST.CDS.381 and ERR2230073.contigs.RAST.CDS.290 and ERR2230073.contigs.RAST.CDS.3097 and ERR2230073.contigs.RAST.CDS.3192 and ERR2230073.contigs.RAST.CDS.379 and ERR2230073.contigs.RAST.CDS.1447 and ERR2230073.contigs.RAST.CDS.662 and ERR2230073.contigs.RAST.CDS.3099 and unknown gene and ERR2230073.contigs.RAST.CDS.1773 and ERR2230073.contigs.RAST.CDS.3467 and ERR2230073.contigs.RAST.CDS.1854 and ERR2230073.contigs.RAST.CDS.365 and ERR2230073.contigs.RAST.CDS.509 and ERR2230073.contigs.RAST.CDS.372 and ERR2230073.contigs.RAST.CDS.1072 and ERR2230073.contigs.RAST.CDS.380 and ERR2230073.contigs.RAST.CDS.360 and ERR2230073.contigs.RAST.CDS.1376 and (ERR2230073.contigs.RAST.CDS.510 or ERR2230073.contigs.RAST.CDS.3096) and ERR2230073.contigs.RAST.CDS.357 and ERR2230073.contigs.RAST.CDS.3854 and ERR2230073.contigs.RAST.CDS.369 and ERR2230073.contigs.RAST.CDS.2753 and ERR2230073.contigs.RAST.CDS.3014 and ERR2230073.contigs.RAST.CDS.1997 and ERR2230073.contigs.RAST.CDS.3552 and ERR2230073.contigs.RAST.CDS.362 and ERR2230073.contigs.RAST.CDS.3098 and ERR2230073.contigs.RAST.CDS.2982 and ERR2230073.contigs.RAST.CDS.3016 and ERR2230073.contigs.RAST.CDS.4174 and ERR2230073.contigs.RAST.CDS.364 and ERR2230073.contigs.RAST.CDS.366 and ERR2230073.contigs.RAST.CDS.384 and ERR2230073.contigs.RAST.CDS.3455 and ERR2230073.contigs.RAST.CDS.817 and ERR2230073.contigs.RAST.CDS.359 and ERR2230073.contigs.RAST.CDS.660 and ERR2230073.contigs.RAST.CDS.371 and (ERR2230073.contigs.RAST.CDS.1655 or ERR2230073.contigs.RAST.CDS.3015) and unknown gene and ERR2230073.contigs.RAST.CDS.1547 and unknown gene and ERR2230073.contigs.RAST.CDS.3852 and ERR2230073.contigs.RAST.CDS.3072 and ERR2230073.contigs.RAST.CDS.355 and ERR2230073.contigs.RAST.CDS.3188 and ERR2230073.contigs.RAST.CDS.743 and ERR2230073.contigs.RAST.CDS.358 and ERR2230073.contigs.RAST.CDS.982 and ERR2230073.contigs.RAST.CDS.1829 and ERR2230073.contigs.RAST.CDS.2005 and ERR2230073.contigs.RAST.CDS.356.
- → RNA transcription in the cytosol. RNA transcription, encoded by ERR2230073.contigs.RAST.CDS.293 and unknown genes and ERR2230073.contigs.RAST.CDS.682 and ERR2230073.contigs.RAST.CDS.1456 and ERR2230073.contigs.RAST.CDS.436 and unknown gene and ERR2230073.contigs.RAST.CDS.383 and ERR2230073.contigs.RAST.CDS.2974 and ERR2230073.contigs.RAST.CDS.2985 and unknown gene and ERR2230073.contigs.RAST.CDS.1472 and ERR2230073.contigs.RAST.CDS.294.
Boundary reactions, cytosol, leaves the system: 4-Hydroxy-benzyl alcohol; 5-deoxyribose.
Boundary reactions, cytosol, both ways: 4,5-dihydroxy-2,3-pentanedione; Produced biomass; Peptidoglycan polymer (n-1 subunits).
Boundary reactions, extracellular space, both ways: meso-2,6-Diaminoheptanedioate; L-cysteate(1-); Acetate; Acetaldehyde; N-acetyl-D-glucosamine; Adenosylcobalamin; L-alanine; L-alanyl-L-aspartate; L-alanyl-L-glutamine; L-alanyl-L-glutamate; L-alanylglycine; L-alanyl-L-histidine; L-alanyl-L-leucine; L-alanyl-L-threonine; L-arabinose; Arbutin; L-arginine; Biotin; butanesulfonate; calcium(2+); Cob(I)alamin; Cob(II)alamin; Cadmium; L-cysteinylglycine; Chloride; Carbon dioxide; Co2+; chromate; cytosine; Cu2+; laurate; Dextrin; 2-deoxy-D-ribose; ethanesulfonate; Ethanol; Fe2+; Fe3+; Folate; Formate; D-Fructose; Fumarate; D-Galactose; galactitol; D-Glucosamine; D-glucose; L-glutamate; Glycyl-L-asparagine; Glycyl-L-aspartate; Glycerol 3-phosphate; Gly-Cys; Glycyl-L-glutamine; Glycyl-L-glutamate; Glycylleucine; Glycyl-L-methionine; Glycylphenylalanine; Glycylproline; Glycyl-L-tyrosine; proton; Hydrogen; Water; hexanesulfonate; Hg2+; L-histidine; Hypoxanthine; L-isoleucine; Isethionic acid; potassium; D-lactate; L-lactate; L-leucine; Maltose; Maltohexaose; maltotriose; D-Mannose; D-Methionine; L-methionine; L-methionyl-L-alanine; L-methionine-R-sulfoxide; L-Methionine Sulfoxide; magnesium; Mn2+; D-Mannitol; Molybdate; 3-(n-Morpholino)Propanesulfonic Acid; Menaquinone 7; methanesulfonate; Sodium; Ammonium; Nitrite; Nitrate; O2; octadecanoate (n-C18:0); Ornithine; Lead; L-phenylalanine; Protoheme; hydrogenphosphate; (R)-Pantothenate; L-proline; Putrescine; D-ribose; Riboflavin; Salicin; D-glucitol; L-serine; Siroheme; sulfate; Spermidine; Succinate; Sucrose; sulfoacetate; Taurine; Thiamin; Trehalose; tetradecanoate (n-C14:0); L-tyrosine; uracil; Urea; L-valine; Xanthine; aldehydo-D-xylose; Zinc.

Subsystem: Exchange/demand reaction